Phosphatidylethanolamine Biosynthesis PE(18:3(6Z,9Z,12Z)/18:2(9Z,12Z)) (SMP0015324, PW016196)

Organism: Homo sapiens
Category: Metabolite Pathway / Metabolic

Description
Phosphatidylethanolamines (PE) are a class of phospholipids that incorporate a phosphoric acid headgroup into a diacylglycerol backbone. They are the second most abundant phospholipid in eukaryotic cell membranes, and contrary to phosphatidylcholine, it is concentrated with phosphatidylserine in the cell membrane's inner leaflet. In Homo sapiens, there exist two phosphatidylethanolamine biosynthesis pathways. In the visualization, all enzymes that are dark green in colour are membrane-localized. The first pathway synthesizes phosphatidylethanolamine from ethanolamine via the Kennedy pathway. First, the cytosol-localized enzyme choline/ethanolamine kinase catalyzes the conversion of choline into phosphocholine. Second, choline-phosphate cytidylyltransferase, localized to the endoplasmic reticulum membrane, catalyzes the conversion of phosphocholine to CDP-choline. Last, choline/ethanolaminephosphotransferase catalyzes phosphatidylcholine biosynthesis from CDP-choline. It requires either magnesium or manganese ions as cofactors. Phosphatidylethanolamine is also synthesized from phosphatidylserine at the mitochondrial inner membrane by phosphatidylserine decarboxylase. Phosphatidylserine, itself, is synthesized using a base-exchange reaction with phosphatidylcholine. This reaction is catalyzed by phosphatidylserine synthase which is located in the endoplasmic reticulum membrane.

Proteins
Phosphatidylserine synthase 1 (PTDSS1, P48651); Phosphatidylserine decarboxylase proenzyme (PISD, Q9UG56); Ethanolamine-phosphate cytidylyltransferase (PCYT2, Q99447); Choline/ethanolaminephosphotransferase 1 (CEPT1, Q9Y6K0); Choline kinase alpha (CHKA, P35790)

Metabolites
Adenosine diphosphate; Adenosine triphosphate; CDP-Ethanolamine; Carbon dioxide; Choline; Cytidine monophosphate; Cytidine triphosphate; DG(18:3(6Z,9Z,12Z)/18:2(9Z,12Z)/0:0); Ethanolamine; Hydrogen Ion; L-Serine; O-Phosphoethanolamine; PC(18:3(6Z,9Z,12Z)/18:2(9Z,12Z)); PE(18:3(6Z,9Z,12Z)/18:2(9Z,12Z)); PS(18:3(6Z,9Z,12Z)/18:2(9Z,12Z)); Pyrophosphate

Steps
1. L-Serine + PC(18:3(6Z,9Z,12Z)/18:2(9Z,12Z)) => Choline + PS(18:3(6Z,9Z,12Z)/18:2(9Z,12Z)); catalyst: Phosphatidylserine synthase 1 (PTDSS1); EC 2.7.8.-
2. PS(18:3(6Z,9Z,12Z)/18:2(9Z,12Z)) => Carbon dioxide + PE(18:3(6Z,9Z,12Z)/18:2(9Z,12Z)); catalyst: Phosphatidylserine decarboxylase proenzyme (PISD)
3. Ethanolamine + Adenosine triphosphate => Adenosine diphosphate + Hydrogen Ion + O-Phosphoethanolamine; catalyst: Choline kinase alpha (CHKA); EC 2.7.1.82
4. Cytidine triphosphate + O-Phosphoethanolamine => CDP-Ethanolamine + Pyrophosphate; catalyst: Ethanolamine-phosphate cytidylyltransferase (PCYT2); EC 2.7.7.14
5. CDP-Ethanolamine + DG(18:3(6Z,9Z,12Z)/18:2(9Z,12Z)/0:0) => Cytidine monophosphate + PE(18:3(6Z,9Z,12Z)/18:2(9Z,12Z)); catalyst: Choline/ethanolaminephosphotransferase 1 (CEPT1)

Linked pathways
Phosphatidylcholine Biosynthesis via PC(18:3(6Z,9Z,12Z)/18:2(9Z,12Z))

References
PMID 22791820, PMID 10893425, PMID 19915674, PMID 1618328, PMID 16554811, PMID 15489334, PMID 9083101, PMID 14702039